One subsystem of model_carveme (pg42876/Project_DraftModels), a genome-scale metabolic model of an organism or community that the file does not name: 17 reactions and 14 genes.
The model file names no subsystems; reactions are grouped by the subsystem or pathway that their identifiers have in BiGG, VMH, KEGG or MetaCyc, so a group may be only a fragment of its pathway.

1. Dihydroxy-acid dehydratase (2,3-dihydroxy-3-methylbutanoate), EC 4.2.1.9
   (R)-2,3-Dihydroxy-3-methylbutanoate → 3-Methyl-2-oxobutanoate + H2O  (cytosol)
   Genes: tr_K2REZ1_K2REZ1_METFP

2. 2-isopropylmalate synthase, EC 2.3.3.13
   3-Methyl-2-oxobutanoate + Acetyl-CoA + H2O → 3-Carboxy-3-hydroxy-4-methylpentanoate + CoA + H+  (cytosol)
   Genes: tr_K2R701_K2R701_METFP or tr_K2RDA4_K2RDA4_METFP

3. 2-isopropylmalate hydratase, EC 4.2.1.33
   2-Isopropylmaleate + H2O ⇌ 3-Carboxy-3-hydroxy-4-methylpentanoate  (cytosol)
   Genes: tr_K2R6I1_K2R6I1_METFP or (tr_K2R116_K2R116_METFP and tr_K2R6I1_K2R6I1_METFP) or (tr_K2R2S3_K2R2S3_METFP and tr_K2R6I1_K2R6I1_METFP)

4. Valine transaminase, EC 2.6.1.42, 2.6.1.6
   2-Oxoglutarate + L-Valine ⇌ 3-Methyl-2-oxobutanoate + L-Glutamate  (cytosol)
   Genes: tr_K2QFU2_K2QFU2_METFP

5. Valine-pyruvate aminotransferase, EC 2.6.1.66
   3-Methyl-2-oxobutanoate + L-Alanine ⇌ Pyruvate + L-Valine  (cytosol)
   Genes: tr_K2R0H9_K2R0H9_METFP

6. 2-aceto-2-hydroxybutanoate synthase, EC 2.2.1.6
   2-Oxobutanoate + H+ + Pyruvate → (S)-2-Aceto-2-hydroxybutanoate + CO2  (cytosol)
   Genes: tr_K2QFU6_K2QFU6_METFP or tr_K2R6X5_K2R6X5_METFP or tr_K2RUL8_K2RUL8_METFP or (tr_K2QFU6_K2QFU6_METFP and tr_K2R6X5_K2R6X5_METFP) or (tr_K2R6X5_K2R6X5_METFP and tr_K2RUL8_K2RUL8_METFP)

7. Ketol-acid reductoisomerase (2-Acetolactate), EC 1.1.1.86
   (S)-2-Aceto-2-hydroxybutanoate + H+ + NADPH ⇌ (R)-2,3-Dihydroxy-3-methylpentanoate + NADP+  (cytosol)
   Genes: tr_K2RW18_K2RW18_METFP

8. Dihydroxy-acid dehydratase (2,3-dihydroxy-3-methylpentanoate), EC 4.2.1.9
   (R)-2,3-Dihydroxy-3-methylpentanoate → (S)-3-Methyl-2-oxopentanoate + H2O  (cytosol)
   Genes: tr_K2REZ1_K2REZ1_METFP

9. Isoleucine transaminase, EC 2.6.1.42
   2-Oxoglutarate + L-Isoleucine ⇌ (S)-3-Methyl-2-oxopentanoate + L-Glutamate  (cytosol)
   Genes: tr_K2QFU2_K2QFU2_METFP

10. Leucine transaminase, EC 2.6.1.42, 2.6.1.6, 2.6.1.67
   2-Oxoglutarate + L-Leucine ⇌ 4-Methyl-2-oxopentanoate + L-Glutamate  (cytosol)
   Genes: tr_K2QFU2_K2QFU2_METFP

11. Leucine transaminase (irreversible), EC 2.6.1.42, 2.6.1.6, 2.6.1.67
   4-Methyl-2-oxopentanoate + L-Glutamate → 2-Oxoglutarate + L-Leucine  (cytosol)
   Genes: tr_K2QFU2_K2QFU2_METFP

12. Acetolactate synthase, EC 2.2.1.6
   H+ + 2 Pyruvate → (S)-2-Acetolactate + CO2  (cytosol)
   Genes: tr_K2QFU6_K2QFU6_METFP or tr_K2R6X5_K2R6X5_METFP or tr_K2RUL8_K2RUL8_METFP or (tr_K2QFU6_K2QFU6_METFP and tr_K2R6X5_K2R6X5_METFP) or (tr_K2R6X5_K2R6X5_METFP and tr_K2RUL8_K2RUL8_METFP)

13. Ketol-acid reductoisomerase (2,3-dihydroxy-3-methylbutanoate), EC 1.1.1.383, 1.1.1.86
   (R)-2,3-Dihydroxy-3-methylbutanoate + NADP+ ⇌ (S)-2-Acetolactate + H+ + NADPH  (cytosol)
   Genes: tr_K2RW18_K2RW18_METFP

14. 3-isopropylmalate dehydrogenase, EC 1.1.1.85
   3-Carboxy-2-hydroxy-4-methylpentanoate + NAD+ → 3-Carboxy-4-methyl-2-oxopentanoate + H+ + NADH  (cytosol)
   Genes: tr_K2QFH4_K2QFH4_METFP

15. 2-Oxo-4-methyl-3-carboxypentanoate decarboxylation, EC 1.1.1.85
   3-Carboxy-4-methyl-2-oxopentanoate + H+ → 4-Methyl-2-oxopentanoate + CO2  (cytosol)
   Genes: tr_K2QFH4_K2QFH4_METFP

16. 3-isopropylmalate dehydratase, EC 4.2.1.33
   3-Carboxy-2-hydroxy-4-methylpentanoate ⇌ 2-Isopropylmaleate + H2O  (cytosol)
   Genes: tr_K2R6I1_K2R6I1_METFP or (tr_K2R116_K2R116_METFP and tr_K2R6I1_K2R6I1_METFP) or (tr_K2R2S3_K2R2S3_METFP and tr_K2R6I1_K2R6I1_METFP)

17. Methylmalonate semialdehyde dehydrogenase, EC 1.2.1.27
   2-Methyl-3-oxopropanoate + CoA + NAD+ → CO2 + NADH + Propanoyl-CoA  (cytosol)
   Genes: tr_K2RSS0_K2RSS0_METFP

Genes: tr_K2QFU6_K2QFU6_METFP, tr_K2R6X5_K2R6X5_METFP, tr_K2RUL8_K2RUL8_METFP, tr_K2REZ1_K2REZ1_METFP, tr_K2QFU2_K2QFU2_METFP, tr_K2QFH4_K2QFH4_METFP, tr_K2R6I1_K2R6I1_METFP, tr_K2R116_K2R116_METFP, tr_K2R2S3_K2R2S3_METFP, tr_K2R701_K2R701_METFP, tr_K2RDA4_K2RDA4_METFP, tr_K2RW18_K2RW18_METFP, tr_K2RSS0_K2RSS0_METFP, tr_K2R0H9_K2R0H9_METFP

Subsystem: Valine, leucine, and isoleucine metabolism